Reactions with no subsystem in Zea mays (part 11 of 94)
Subsystem of v1 (niazchebuet/mazie_CH), a genome-scale metabolic model of Zea mays. It holds 2256 reactions and 3193 genes.

reaction | equation | compartment | EC | gene rule | PMID
MR00037[d] | UDP-N-Acetyl-Alpha-D-Glucosamine + Glca-Gal-Gal-Xyl-Proteins ⇌ H+ + UDP + Alpha-N-Acetyl-D-Glucosaminyl-(1-4)-Beta-D-Glucuronosyl-(1-3)-Beta-D-Galactosyl-(1-3)-Beta-D-Galactosyl-(1-4)-Beta-D-Xylosylproteoglycan |  Mesophyll cytosol | - | LOC100191516 or LOC100285998 or LOC100191516 or LOC100286101 or LOC100191516 or AC208327.4_FGP006 or LOC100191516 or LOC100192611 or LOC100191516 or LOC103633817 or LOC100191516 or LOC100857097 or LOC100191516 or LOC100281681 or LOC100191516 or LOC103649865 or LOC100191516 or GRMZM2G063761 or LOC100191516 or LOC100383031 or LOC100191516 or GRMZM2G423476 or LOC100191516 or GRMZM2G038898 or LOC100191516 or LOC100281345 or LOC100285998 or LOC100286101 or LOC100285998 or AC208327.4_FGP006 or LOC100285998 or LOC100192611 or LOC100285998 or LOC103633817 or LOC100285998 or LOC100857097 or LOC100285998 or LOC100281681 or LOC100285998 or LOC103649865 or LOC100285998 or GRMZM2G063761 or LOC100285998 or LOC100383031 or LOC100285998 or GRMZM2G423476 or LOC100285998 or GRMZM2G038898 or LOC100285998 or LOC100281345 or LOC100286101 or AC208327.4_FGP006 or LOC100286101 or LOC100192611 or LOC100286101 or LOC103633817 or LOC100286101 or LOC100857097 or LOC100286101 or LOC100281681 or LOC100286101 or LOC103649865 or LOC100286101 or GRMZM2G063761 or LOC100286101 or LOC100383031 or LOC100286101 or GRMZM2G423476 or LOC100286101 or GRMZM2G038898 or LOC100286101 or LOC100281345 or AC208327.4_FGP006 or LOC100192611 or AC208327.4_FGP006 or LOC103633817 or AC208327.4_FGP006 or LOC100857097 or AC208327.4_FGP006 or LOC100281681 or AC208327.4_FGP006 or LOC103649865 or AC208327.4_FGP006 or GRMZM2G063761 or AC208327.4_FGP006 or LOC100383031 or AC208327.4_FGP006 or GRMZM2G423476 or AC208327.4_FGP006 or GRMZM2G038898 or AC208327.4_FGP006 or LOC100281345 or LOC100192611 or LOC103633817 or LOC100192611 or LOC100857097 or LOC100192611 or LOC100281681 or LOC100192611 or LOC103649865 or LOC100192611 or GRMZM2G063761 or LOC100192611 or LOC100383031 or LOC100192611 or GRMZM2G423476 or LOC100192611 or GRMZM2G038898 or LOC100192611 or LOC100281345 or LOC103633817 or LOC100857097 or LOC103633817 or LOC100281681 or LOC103633817 or LOC103649865 or LOC103633817 or GRMZM2G063761 or LOC103633817 or LOC100383031 or LOC103633817 or GRMZM2G423476 or LOC103633817 or GRMZM2G038898 or LOC103633817 or LOC100281345 or LOC100857097 or LOC100281681 or LOC100857097 or LOC103649865 or LOC100857097 or GRMZM2G063761 or LOC100857097 or LOC100383031 or LOC100857097 or GRMZM2G423476 or LOC100857097 or GRMZM2G038898 or LOC100857097 or LOC100281345 or LOC100281681 or LOC103649865 or LOC100281681 or GRMZM2G063761 or LOC100281681 or LOC100383031 or LOC100281681 or GRMZM2G423476 or LOC100281681 or GRMZM2G038898 or LOC100281681 or LOC100281345 or LOC103649865 or GRMZM2G063761 or LOC103649865 or LOC100383031 or LOC103649865 or GRMZM2G423476 or LOC103649865 or GRMZM2G038898 or LOC103649865 or LOC100281345 or GRMZM2G063761 or LOC100383031 or GRMZM2G063761 or GRMZM2G423476 or GRMZM2G063761 or GRMZM2G038898 or GRMZM2G063761 or LOC100281345 or LOC100383031 or GRMZM2G423476 or LOC100383031 or GRMZM2G038898 or LOC100383031 or LOC100281345 or GRMZM2G423476 or GRMZM2G038898 or GRMZM2G423476 or LOC100281345 or GRMZM2G038898 or LOC100281345 | -
MR00033[c] | UDP-N-Acetyl-Alpha-D-Glucosamine + 6-A-D-Mannosyl-B-D-Mannosyl-R ⇌ UDP + Nac-Glc-Man-Man-R |  Bundle sheath cytosol | - | LOC100381400 | -
MR00033[d] | UDP-N-Acetyl-Alpha-D-Glucosamine + 6-A-D-Mannosyl-B-D-Mannosyl-R ⇌ UDP + Nac-Glc-Man-Man-R |  Mesophyll cytosol | - | LOC100381400 | -
MR00035[c] | UDP-N-Acetyl-Alpha-D-Glucosamine + L-1-Phosphatidyl-Inositols ⇌ UDP + N-Acetyl-D-Glucosaminylphosphatidylinositol |  Bundle sheath cytosol | - | GRMZM2G017416 or LOC100279447 or GRMZM2G017416 or LOC100273079 or LOC100279447 or LOC100273079 | -
MR00035[d] | UDP-N-Acetyl-Alpha-D-Glucosamine + L-1-Phosphatidyl-Inositols ⇌ UDP + N-Acetyl-D-Glucosaminylphosphatidylinositol |  Mesophyll cytosol | - | GRMZM2G017416 or LOC100279447 or GRMZM2G017416 or LOC100273079 or LOC100279447 or LOC100273079 | -
MR00038[c] | Flavonols + UDP-Glucose ⇌ UDP + Flavonol-7-O-Beta-D-Glucosides |  Bundle sheath cytosol | - | - | -
MR00038[d] | Flavonols + UDP-Glucose ⇌ UDP + Flavonol-7-O-Beta-D-Glucosides |  Mesophyll cytosol | - | - | -
MR00041[c] | N4-N-Acetyl-Beta-D-Glucosaminyl-12 + UDP-D-Xylose ⇌ H+ + UDP + N4-N-Acetyl-Beta-D-Glucosaminyl-X |  Bundle sheath cytosol | - | LOC732746 | -
MR00041[d] | N4-N-Acetyl-Beta-D-Glucosaminyl-12 + UDP-D-Xylose ⇌ H+ + UDP + N4-N-Acetyl-Beta-D-Glucosaminyl-X |  Mesophyll cytosol | - | LOC732746 | -
MR00042[d] | Spermidine + Eif5A-Lysine → 1,3-Diaminopropane + [Eif5A-Precursor]-Deoxyhypusine |  Mesophyll cytosol | - | - | -
MR00269[d] | H2O + Oxygen + N1-Acetylspermine ⇌ 1,3-Diaminopropane + Hydrogen Peroxide + N-(3-acetamidopropyl)-4-aminobutanal |  Mesophyll cytosol | - | LOC541983 or LOC103641305 or LOC541983 or LOC103642073 or LOC541983 or GRMZM2G355021 or LOC541983 or LOC103631209 or LOC541983 or LOC103627761 or LOC541983 or LOC100383200 or LOC541983 or LOC101027113 or LOC541983 or LOC100281678 or LOC541983 or LOC103637393 or LOC103641305 or LOC103642073 or LOC103641305 or GRMZM2G355021 or LOC103641305 or LOC103631209 or LOC103641305 or LOC103627761 or LOC103641305 or LOC100383200 or LOC103641305 or LOC101027113 or LOC103641305 or LOC100281678 or LOC103641305 or LOC103637393 or LOC103642073 or GRMZM2G355021 or LOC103642073 or LOC103631209 or LOC103642073 or LOC103627761 or LOC103642073 or LOC100383200 or LOC103642073 or LOC101027113 or LOC103642073 or LOC100281678 or LOC103642073 or LOC103637393 or GRMZM2G355021 or LOC103631209 or GRMZM2G355021 or LOC103627761 or GRMZM2G355021 or LOC100383200 or GRMZM2G355021 or LOC101027113 or GRMZM2G355021 or LOC100281678 or GRMZM2G355021 or LOC103637393 or LOC103631209 or LOC103627761 or LOC103631209 or LOC100383200 or LOC103631209 or LOC101027113 or LOC103631209 or LOC100281678 or LOC103631209 or LOC103637393 or LOC103627761 or LOC100383200 or LOC103627761 or LOC101027113 or LOC103627761 or LOC100281678 or LOC103627761 or LOC103637393 or LOC100383200 or LOC101027113 or LOC100383200 or LOC100281678 or LOC100383200 or LOC103637393 or LOC101027113 or LOC100281678 or LOC101027113 or LOC103637393 or LOC100281678 or LOC103637393 | -
R09075[d]: N8-acetylspermidine oxygen oxidoreductase (propane-1,3-diamine-forming) | H2O + Oxygen + N8-Acetylspermidine ⇌ 1,3-Diaminopropane + Hydrogen Peroxide + N4-Acetylaminobutanal |  Mesophyll cytosol | - | LOC541983 | -
R04437[d]: protein N6-(4-Aminobutyl)-L-lysine, hydrogen-donor oxygen oxidoreductase (2-hydroxylating) | Oxygen + [Eif5A-Precursor]-Deoxyhypusine + Donor-H2 → H2O + Acceptor + Eif5A-Hypusine |  Mesophyll cytosol | - | LOC100191312 | -
MR00277[d] | Oxygen + Donor-H2 + Chloroxanthin ⇌ 2 H2O + Acceptor + Demethylspheroidene |  Mesophyll cytosol | - | - | -
MR00449[d] | H2O + Acceptor + (Indol-3-Yl)Glycolaldehyde ⇌ Donor-H2 + Indole-3-Glycolate |  Mesophyll cytosol | - | LOC100285809 or LOC100284774 or LOC100285809 or LOC100280692 or LOC100285809 or LOC100281700 or LOC100285809 or LOC100382449 or LOC100284774 or LOC100280692 or LOC100284774 or LOC100281700 or LOC100284774 or LOC100382449 or LOC100280692 or LOC100281700 or LOC100280692 or LOC100382449 or LOC100281700 or LOC100382449 | -
MR00451[d] | H2O + Acceptor + 3-Indoleglyoxal ⇌ Donor-H2 + Indole-3-Glyoxylate |  Mesophyll cytosol | - | LOC100285809 or LOC100284774 or LOC100285809 or LOC100280692 or LOC100285809 or LOC100281700 or LOC100285809 or LOC100382449 or LOC100284774 or LOC100280692 or LOC100284774 or LOC100281700 or LOC100284774 or LOC100382449 or LOC100280692 or LOC100281700 or LOC100280692 or LOC100382449 or LOC100281700 or LOC100382449 | -
MR00561[d] | Oxygen + Donor-H2 + Beta-Zeacarotene ⇌ H2O + Acceptor + hydroxy-beta-zeacarotene |  Mesophyll cytosol | - | LOC100281693 | -
R00282[d]: NADPH acceptor oxidoreductase | H+ + NADPH + Acceptor ⇌ NADP + Donor-H2 |  Mesophyll cytosol | - | opr2 | -
MR00569[d] | Donor-H2 + Phaseic Acid → Acceptor + Dihydrophaseic Acid |  Mesophyll cytosol | - | - | -
R00544[d]: aldehyde acceptor oxidoreductase | H2O + Acceptor + Aldehyde ⇌ Donor-H2 + Carboxylate |  Mesophyll cytosol | - | LOC100384368 | -
MR00580[d] | Oxygen + Donor-H2 + Hexadecanoyl-[Acp] → 2 H2O + Palmitoleoyl-Acps + Acceptor |  Mesophyll cytosol | - | - | -
MR00023[d] | Malonyl-[Acyl-Carrier Protein] + Palmitoleoyl-Acps → Acp + CO2 + 3-Oxo-Cis-Vaccenoyl-Acps |  Mesophyll cytosol | - | - | -
MR00271[d] | Malonyl-[Acyl-Carrier Protein] + Cis-Delta5-Dodecenoyl-Acps ⇌ Acp + CO2 + 3-Oxo-Cis-D7-Tetradecenoyl-Acps |  Mesophyll cytosol | - | LOC100280787 or LOC100279707 or LOC100280787 or LOC103638222 or LOC100280787 or LOC542018 or LOC100280787 or GRMZM2G111677 or LOC100280787 or LOC100286138 or LOC100280787 or LOC100286138 or LOC100280787 or LOC100383498 or LOC100280787 or LOC100285592 or LOC100280787 or AC233893.1_FGP003 or LOC100280787 or LOC103640425 or LOC100280787 or LOC100501899 or LOC100280787 or LOC100191621 or LOC100280787 or LOC100283134 or LOC100280787 or LOC100280304 or LOC100280787 or LOC100279917 or LOC100280787 or LOC100382314 or LOC100280787 or LOC100382638 or LOC100280787 or LOC103630762 or LOC100280787 or LOC100192519 or LOC100280787 or LOC100274137 or LOC100280787 or LOC100285225 or LOC100280787 or LOC100501504 or LOC100280787 or LOC100191738 or LOC100280787 or LOC100272813 or LOC100280787 or LOC100283095 or LOC100280787 or LOC100280714 or LOC100280787 or LOC100193451 or LOC100280787 or LOC100283031 or LOC100280787 or LOC100191595 or LOC100280787 or LOC103633519 or LOC100280787 or LOC100281769 or LOC100280787 or LOC100286157 or LOC100280787 or LOC100284244 or LOC100280787 or LOC100281789 or LOC100279707 or LOC103638222 or LOC100279707 or LOC542018 or LOC100279707 or GRMZM2G111677 or LOC100279707 or LOC100286138 or LOC100279707 or LOC100286138 or LOC100279707 or LOC100383498 or LOC100279707 or LOC100285592 or LOC100279707 or AC233893.1_FGP003 or LOC100279707 or LOC103640425 or LOC100279707 or LOC100501899 or LOC100279707 or LOC100191621 or LOC100279707 or LOC100283134 or LOC100279707 or LOC100280304 or LOC100279707 or LOC100279917 or LOC100279707 or LOC100382314 or LOC100279707 or LOC100382638 or LOC100279707 or LOC103630762 or LOC100279707 or LOC100192519 or LOC100279707 or LOC100274137 or LOC100279707 or LOC100285225 or LOC100279707 or LOC100501504 or LOC100279707 or LOC100191738 or LOC100279707 or LOC100272813 or LOC100279707 or LOC100283095 or LOC100279707 or LOC100280714 or LOC100279707 or LOC100193451 or LOC100279707 or LOC100283031 or LOC100279707 or LOC100191595 or LOC100279707 or LOC103633519 or LOC100279707 or LOC100281769 or LOC100279707 or LOC100286157 or LOC100279707 or LOC100284244 or LOC100279707 or LOC100281789 or LOC103638222 or LOC542018 or LOC103638222 or GRMZM2G111677 or LOC103638222 or LOC100286138 or LOC103638222 or LOC100286138 or LOC103638222 or LOC100383498 or LOC103638222 or LOC100285592 or LOC103638222 or AC233893.1_FGP003 or LOC103638222 or LOC103640425 or LOC103638222 or LOC100501899 or LOC103638222 or LOC100191621 or LOC103638222 or LOC100283134 or LOC103638222 or LOC100280304 or LOC103638222 or LOC100279917 or LOC103638222 or LOC100382314 or LOC103638222 or LOC100382638 or LOC103638222 or LOC103630762 or LOC103638222 or LOC100192519 or LOC103638222 or LOC100274137 or LOC103638222 or LOC100285225 or LOC103638222 or LOC100501504 or LOC103638222 or LOC100191738 or LOC103638222 or LOC100272813 or LOC103638222 or LOC100283095 or LOC103638222 or LOC100280714 or LOC103638222 or LOC100193451 or LOC103638222 or LOC100283031 or LOC103638222 or LOC100191595 or LOC103638222 or LOC103633519 or LOC103638222 or LOC100281769 or LOC103638222 or LOC100286157 or LOC103638222 or LOC100284244 or LOC103638222 or LOC100281789 or LOC542018 or GRMZM2G111677 or LOC542018 or LOC100286138 or LOC542018 or LOC100286138 or LOC542018 or LOC100383498 or LOC542018 or LOC100285592 or LOC542018 or AC233893.1_FGP003 or LOC542018 or LOC103640425 or LOC542018 or LOC100501899 or LOC542018 or LOC100191621 or LOC542018 or LOC100283134 or LOC542018 or LOC100280304 or LOC542018 or LOC100279917 or LOC542018 or LOC100382314 or LOC542018 or LOC100382638 or LOC542018 or LOC103630762 or LOC542018 or LOC100192519 or LOC542018 or LOC100274137 or LOC542018 or LOC100285225 or LOC542018 or LOC100501504 or LOC542018 or LOC100191738 or LOC542018 or LOC100272813 or LOC542018 or LOC100283095 or LOC542018 or LOC100280714 or LOC542018 or LOC100193451 or LOC542018 or LOC100283031 or LOC542018 or LOC100191595 or LOC542018 or LOC103633519 or LOC542018 or LOC100281769 or LOC542018 or LOC100286157 or LOC542018 or LOC100284244 or LOC542018 or LOC100281789 or GRMZM2G111677 or LOC100286138 or GRMZM2G111677 or LOC100286138 or GRMZM2G111677 or LOC100383498 or GRMZM2G111677 or LOC100285592 or GRMZM2G111677 or AC233893.1_FGP003 or GRMZM2G111677 or LOC103640425 or GRMZM2G111677 or LOC100501899 or GRMZM2G111677 or LOC100191621 or GRMZM2G111677 or LOC100283134 or GRMZM2G111677 or LOC100280304 or GRMZM2G111677 or LOC100279917 or GRMZM2G111677 or LOC100382314 or GRMZM2G111677 or LOC100382638 or GRMZM2G111677 or LOC103630762 or GRMZM2G111677 or LOC100192519 or GRMZM2G111677 or LOC100274137 or GRMZM2G111677 or LOC100285225 or GRMZM2G111677 or LOC100501504 or GRMZM2G111677 or LOC100191738 or GRMZM2G111677 or LOC100272813 or GRMZM2G111677 or LOC100283095 or GRMZM2G111677 or LOC100280714 or GRMZM2G111677 or LOC100193451 or GRMZM2G111677 or LOC100283031 or GRMZM2G111677 or LOC100191595 or GRMZM2G111677 or LOC103633519 or GRMZM2G111677 or LOC100281769 or GRMZM2G111677 or LOC100286157 or GRMZM2G111677 or LOC100284244 or GRMZM2G111677 or LOC100281789 or LOC100286138 or LOC100286138 or LOC100286138 or LOC100383498 or LOC100286138 or LOC100285592 or LOC100286138 or AC233893.1_FGP003 or LOC100286138 or LOC103640425 or LOC100286138 or LOC100501899 or LOC100286138 or LOC100191621 or LOC100286138 or LOC100283134 or LOC100286138 or LOC100280304 or LOC100286138 or LOC100279917 or LOC100286138 or LOC100382314 or LOC100286138 or LOC100382638 or LOC100286138 or LOC103630762 or LOC100286138 or LOC100192519 or LOC100286138 or LOC100274137 or LOC100286138 or LOC100285225 or LOC100286138 or LOC100501504 or LOC100286138 or LOC100191738 or LOC100286138 or LOC100272813 or LOC100286138 or LOC100283095 or LOC100286138 or LOC100280714 or LOC100286138 or LOC100193451 or LOC100286138 or LOC100283031 or LOC100286138 or LOC100191595 or LOC100286138 or LOC103633519 or LOC100286138 or LOC100281769 or LOC100286138 or LOC100286157 or LOC100286138 or LOC100284244 or LOC100286138 or LOC100281789 or LOC100286138 or LOC100383498 or LOC100286138 or LOC100285592 or LOC100286138 or AC233893.1_FGP003 or LOC100286138 or LOC103640425 or LOC100286138 or LOC100501899 or LOC100286138 or LOC100191621 or LOC100286138 or LOC100283134 or LOC100286138 or LOC100280304 or LOC100286138 or LOC100279917 or LOC100286138 or LOC100382314 or LOC100286138 or LOC100382638 or LOC100286138 or LOC103630762 or LOC100286138 or LOC100192519 or LOC100286138 or LOC100274137 or LOC100286138 or LOC100285225 or LOC100286138 or LOC100501504 or LOC100286138 or LOC100191738 or LOC100286138 or LOC100272813 or LOC100286138 or LOC100283095 or LOC100286138 or LOC100280714 or LOC100286138 or LOC100193451 or LOC100286138 or LOC100283031 or LOC100286138 or LOC100191595 or LOC100286138 or LOC103633519 or LOC100286138 or LOC100281769 or LOC100286138 or LOC100286157 or LOC100286138 or LOC100284244 or LOC100286138 or LOC100281789 or LOC100383498 or LOC100285592 or LOC100383498 or AC233893.1_FGP003 or LOC100383498 or LOC103640425 or LOC100383498 or LOC100501899 or LOC100383498 or LOC100191621 or LOC100383498 or LOC100283134 or LOC100383498 or LOC100280304 or LOC100383498 or LOC100279917 or LOC100383498 or LOC100382314 or LOC100383498 or LOC100382638 or LOC100383498 or LOC103630762 or LOC100383498 or LOC100192519 or LOC100383498 or LOC100274137 or LOC100383498 or LOC100285225 or LOC100383498 or LOC100501504 or LOC100383498 or LOC100191738 or LOC100383498 or LOC100272813 or LOC100383498 or LOC100283095 or LOC100383498 or LOC100280714 or LOC100383498 or LOC100193451 or LOC100383498 or LOC100283031 or LOC100383498 or LOC100191595 or LOC100383498 or LOC103633519 or LOC100383498 or LOC100281769 or LOC100383498 or LOC100286157 or LOC100383498 or LOC100284244 or LOC100383498 or LOC100281789 or LOC100285592 or AC233893.1_FGP003 or LOC100285592 or LOC103640425 or LOC100285592 or LOC100501899 or LOC100285592 or LOC100191621 or LOC100285592 or LOC100283134 or LOC100285592 or LOC100280304 or LOC100285592 or LOC100279917 or LOC100285592 or LOC100382314 or LOC100285592 or LOC100382638 or LOC100285592 or LOC103630762 or LOC100285592 or LOC100192519 or LOC100285592 or LOC100274137 or LOC100285592 or LOC100285225 or LOC100285592 or LOC100501504 or LOC100285592 or LOC100191738 or LOC100285592 or LOC100272813 or LOC100285592 or LOC100283095 or LOC100285592 or LOC100280714 or LOC100285592 or LOC100193451 or LOC100285592 or LOC100283031 or LOC100285592 or LOC100191595 or LOC100285592 or LOC103633519 or LOC100285592 or LOC100281769 or LOC100285592 or LOC100286157 or LOC100285592 or LOC100284244 or LOC100285592 or LOC100281789 or AC233893.1_FGP003 or LOC103640425 or AC233893.1_FGP003 or LOC100501899 or AC233893.1_FGP003 or LOC100191621 or AC233893.1_FGP003 or LOC100283134 or AC233893.1_FGP003 or LOC100280304 or AC233893.1_FGP003 or LOC100279917 or AC233893.1_FGP003 or LOC100382314 or AC233893.1_FGP003 or LOC100382638 or AC233893.1_FGP003 or LOC103630762 or AC233893.1_FGP003 or LOC100192519 or AC233893.1_FGP003 or LOC100274137 or AC233893.1_FGP003 or LOC100285225 or AC233893.1_FGP003 or LOC100501504 or AC233893.1_FGP003 or LOC100191738 or AC233893.1_FGP003 or LOC100272813 or AC233893.1_FGP003 or LOC100283095 or AC233893.1_FGP003 or LOC100280714 or AC233893.1_FGP003 or LOC100193451 or AC233893.1_FGP003 or LOC100283031 or AC233893.1_FGP003 or LOC100191595 or AC233893.1_FGP003 or LOC103633519 or AC233893.1_FGP003 or LOC100281769 or AC233893.1_FGP003 or LOC100286157 or AC233893.1_FGP003 or LOC100284244 or AC233893.1_FGP003 or LOC100281789 or LOC103640425 or LOC100501899 or LOC103640425 or LOC100191621 or LOC103640425 or LOC100283134 or LOC103640425 or LOC100280304 or LOC103640425 or LOC100279917 or LOC103640425 or LOC100382314 or LOC103640425 or LOC100382638 or LOC103640425 or LOC103630762 or LOC103640425 or LOC100192519 or LOC103640425 or LOC100274137 or LOC103640425 or LOC100285225 or LOC103640425 or LOC100501504 or LOC103640425 or LOC100191738 or LOC103640425 or LOC100272813 or LOC103640425 or LOC100283095 or LOC103640425 or LOC100280714 or LOC103640425 or LOC100193451 or LOC103640425 or LOC100283031 or LOC103640425 or LOC100191595 or LOC103640425 or LOC103633519 or LOC103640425 or LOC100281769 or LOC103640425 or LOC100286157 or LOC103640425 or LOC100284244 or LOC103640425 or LOC100281789 or LOC100501899 or LOC100191621 or LOC100501899 or LOC100283134 or LOC100501899 or LOC100280304 or LOC100501899 or LOC100279917 or LOC100501899 or LOC100382314 or LOC100501899 or LOC100382638 or LOC100501899 or LOC103630762 or LOC100501899 or LOC100192519 or LOC100501899 or LOC100274137 or LOC100501899 or LOC100285225 or LOC100501899 or LOC100501504 or LOC100501899 or LOC100191738 or LOC100501899 or LOC100272813 or LOC100501899 or LOC100283095 or LOC100501899 or LOC100280714 or LOC100501899 or LOC100193451 or LOC100501899 or LOC100283031 or LOC100501899 or LOC100191595 or LOC100501899 or LOC103633519 or LOC100501899 or LOC100281769 or LOC100501899 or LOC100286157 or LOC100501899 or LOC100284244 or LOC100501899 or LOC100281789 or LOC100191621 or LOC100283134 or LOC100191621 or LOC100280304 or LOC100191621 or LOC100279917 or LOC100191621 or LOC100382314 or LOC100191621 or LOC100382638 or LOC100191621 or LOC103630762 or LOC100191621 or LOC100192519 or LOC100191621 or LOC100274137 or LOC100191621 or LOC100285225 or LOC100191621 or LOC100501504 or LOC100191621 or LOC100191738 or LOC100191621 or LOC100272813 or LOC100191621 or LOC100283095 or LOC100191621 or LOC100280714 or LOC100191621 or LOC100193451 or LOC100191621 or LOC100283031 or LOC100191621 or LOC100191595 or LOC100191621 or LOC103633519 or LOC100191621 or LOC100281769 or LOC100191621 or LOC100286157 or LOC100191621 or LOC100284244 or LOC100191621 or LOC100281789 or LOC100283134 or LOC100280304 or LOC100283134 or LOC100279917 or LOC100283134 or LOC100382314 or LOC100283134 or LOC100382638 or LOC100283134 or LOC103630762 or LOC100283134 or LOC100192519 or LOC100283134 or LOC100274137 or LOC100283134 or LOC100285225 or LOC100283134 or LOC100501504 or LOC100283134 or LOC100191738 or LOC100283134 or LOC100272813 or LOC100283134 or LOC100283095 or LOC100283134 or LOC100280714 or LOC100283134 or LOC100193451 or LOC100283134 or LOC100283031 or LOC100283134 or LOC100191595 or LOC100283134 or LOC103633519 or LOC100283134 or LOC100281769 or LOC100283134 or LOC100286157 or LOC100283134 or LOC100284244 or LOC100283134 or LOC100281789 or LOC100280304 or LOC100279917 or LOC100280304 or LOC100382314 or LOC100280304 or LOC100382638 or LOC100280304 or LOC103630762 or LOC100280304 or LOC100192519 or LOC100280304 or LOC100274137 or LOC100280304 or LOC100285225 or LOC100280304 or LOC100501504 or LOC100280304 or LOC100191738 or LOC100280304 or LOC100272813 or LOC100280304 or LOC100283095 or LOC100280304 or LOC100280714 or LOC100280304 or LOC100193451 or LOC100280304 or LOC100283031 or LOC100280304 or LOC100191595 or LOC100280304 or LOC103633519 or LOC100280304 or LOC100281769 or LOC100280304 or LOC100286157 or LOC100280304 or LOC100284244 or LOC100280304 or LOC100281789 or LOC100279917 or LOC100382314 or LOC100279917 or LOC100382638 or LOC100279917 or LOC103630762 or LOC100279917 or LOC100192519 or LOC100279917 or LOC100274137 or LOC100279917 or LOC100285225 or LOC100279917 or LOC100501504 or LOC100279917 or LOC100191738 or LOC100279917 or LOC100272813 or LOC100279917 or LOC100283095 or LOC100279917 or LOC100280714 or LOC100279917 or LOC100193451 or LOC100279917 or LOC100283031 or LOC100279917 or LOC100191595 or LOC100279917 or LOC103633519 or LOC100279917 or LOC100281769 or LOC100279917 or LOC100286157 or LOC100279917 or LOC100284244 or LOC100279917 or LOC100281789 or LOC100382314 or LOC100382638 or LOC100382314 or LOC103630762 or LOC100382314 or LOC100192519 or LOC100382314 or LOC100274137 or LOC100382314 or LOC100285225 or LOC100382314 or LOC100501504 or LOC100382314 or LOC100191738 or LOC100382314 or LOC100272813 or LOC100382314 or LOC100283095 or LOC100382314 or LOC100280714 or LOC100382314 or LOC100193451 or LOC100382314 or LOC100283031 or LOC100382314 or LOC100191595 or LOC100382314 or LOC103633519 or LOC100382314 or LOC100281769 or LOC100382314 or LOC100286157 or LOC100382314 or LOC100284244 or LOC100382314 or LOC100281789 or LOC100382638 or LOC103630762 or LOC100382638 or LOC100192519 or LOC100382638 or LOC100274137 or LOC100382638 or LOC100285225 or LOC100382638 or LOC100501504 or LOC100382638 or LOC100191738 or LOC100382638 or LOC100272813 or LOC100382638 or LOC100283095 or LOC100382638 or LOC100280714 or LOC100382638 or LOC100193451 or LOC100382638 or LOC100283031 or LOC100382638 or LOC100191595 or LOC100382638 or LOC103633519 or LOC100382638 or LOC100281769 or LOC100382638 or LOC100286157 or LOC100382638 or LOC100284244 or LOC100382638 or LOC100281789 or LOC103630762 or LOC100192519 or LOC103630762 or LOC100274137 or LOC103630762 or LOC100285225 or LOC103630762 or LOC100501504 or LOC103630762 or LOC100191738 or LOC103630762 or LOC100272813 or LOC103630762 or LOC100283095 or LOC103630762 or LOC100280714 or LOC103630762 or LOC100193451 or LOC103630762 or LOC100283031 or LOC103630762 or LOC100191595 or LOC103630762 or LOC103633519 or LOC103630762 or LOC100281769 or LOC103630762 or LOC100286157 or LOC103630762 or LOC100284244 or LOC103630762 or LOC100281789 or LOC100192519 or LOC100274137 or LOC100192519 or LOC100285225 or LOC100192519 or LOC100501504 or LOC100192519 or LOC100191738 or LOC100192519 or LOC100272813 or LOC100192519 or LOC100283095 or LOC100192519 or LOC100280714 or LOC100192519 or LOC100193451 or LOC100192519 or LOC100283031 or LOC100192519 or LOC100191595 or LOC100192519 or LOC103633519 or LOC100192519 or LOC100281769 or LOC100192519 or LOC100286157 or LOC100192519 or LOC100284244 or LOC100192519 or LOC100281789 or LOC100274137 or LOC100285225 or LOC100274137 or LOC100501504 or LOC100274137 or LOC100191738 or LOC100274137 or LOC100272813 or LOC100274137 or LOC100283095 or LOC100274137 or LOC100280714 or LOC100274137 or LOC100193451 or LOC100274137 or LOC100283031 or LOC100274137 or LOC100191595 or LOC100274137 or LOC103633519 or LOC100274137 or LOC100281769 or LOC100274137 or LOC100286157 or LOC100274137 or LOC100284244 or LOC100274137 or LOC100281789 or LOC100285225 or LOC100501504 or LOC100285225 or LOC100191738 or LOC100285225 or LOC100272813 or LOC100285225 or LOC100283095 or LOC100285225 or LOC100280714 or LOC100285225 or LOC100193451 or LOC100285225 or LOC100283031 or LOC100285225 or LOC100191595 or LOC100285225 or LOC103633519 or LOC100285225 or LOC100281769 or LOC100285225 or LOC100286157 or LOC100285225 or LOC100284244 or LOC100285225 or LOC100281789 or LOC100501504 or LOC100191738 or LOC100501504 or LOC100272813 or LOC100501504 or LOC100283095 or LOC100501504 or LOC100280714 or LOC100501504 or LOC100193451 or LOC100501504 or LOC100283031 or LOC100501504 or LOC100191595 or LOC100501504 or LOC103633519 or LOC100501504 or LOC100281769 or LOC100501504 or LOC100286157 or LOC100501504 or LOC100284244 or LOC100501504 or LOC100281789 or LOC100191738 or LOC100272813 or LOC100191738 or LOC100283095 or LOC100191738 or LOC100280714 or LOC100191738 or LOC100193451 or LOC100191738 or LOC100283031 or LOC100191738 or LOC100191595 or LOC100191738 or LOC103633519 or LOC100191738 or LOC100281769 or LOC100191738 or LOC100286157 or LOC100191738 or LOC100284244 or LOC100191738 or LOC100281789 or LOC100272813 or LOC100283095 or LOC100272813 or LOC100280714 or LOC100272813 or LOC100193451 or LOC100272813 or LOC100283031 or LOC100272813 or LOC100191595 or LOC100272813 or LOC103633519 or LOC100272813 or LOC100281769 or LOC100272813 or LOC100286157 or LOC100272813 or LOC100284244 or LOC100272813 or LOC100281789 or LOC100283095 or LOC100280714 or LOC100283095 or LOC100193451 or LOC100283095 or LOC100283031 or LOC100283095 or LOC100191595 or LOC100283095 or LOC103633519 or LOC100283095 or LOC100281769 or LOC100283095 or LOC100286157 or LOC100283095 or LOC100284244 or LOC100283095 or LOC100281789 or LOC100280714 or LOC100193451 or LOC100280714 or LOC100283031 or LOC100280714 or LOC100191595 or LOC100280714 or LOC103633519 or LOC100280714 or LOC100281769 or LOC100280714 or LOC100286157 or LOC100280714 or LOC100284244 or LOC100280714 or LOC100281789 or LOC100193451 or LOC100283031 or LOC100193451 or LOC100191595 or LOC100193451 or LOC103633519 or LOC100193451 or LOC100281769 or LOC100193451 or LOC100286157 or LOC100193451 or LOC100284244 or LOC100193451 or LOC100281789 or LOC100283031 or LOC100191595 or LOC100283031 or LOC103633519 or LOC100283031 or LOC100281769 or LOC100283031 or LOC100286157 or LOC100283031 or LOC100284244 or LOC100283031 or LOC100281789 or LOC100191595 or LOC103633519 or LOC100191595 or LOC100281769 or LOC100191595 or LOC100286157 or LOC100191595 or LOC100284244 or LOC100191595 or LOC100281789 or LOC103633519 or LOC100281769 or LOC103633519 or LOC100286157 or LOC103633519 or LOC100284244 or LOC103633519 or LOC100281789 or LOC100281769 or LOC100286157 or LOC100281769 or LOC100284244 or LOC100281769 or LOC100281789 or LOC100286157 or LOC100284244 or LOC100286157 or LOC100281789 or LOC100284244 or LOC100281789 | -
MR00274[d] | Malonyl-[Acyl-Carrier Protein] + Cis-Delta7-Tetradecenoyl-Acps ⇌ Acp + CO2 + 3-Oxo-Cis-D9-Hexadecenoyl-Acps |  Mesophyll cytosol | - | LOC100280787 or LOC542018 or LOC100280787 or GRMZM2G111677 or LOC100280787 or LOC100285592 or LOC100280787 or LOC100501899 or LOC100280787 or LOC100191621 or LOC100280787 or LOC100283134 or LOC100280787 or LOC100279917 or LOC100280787 or LOC100192519 or LOC100280787 or LOC100283095 or LOC100280787 or LOC100280714 or LOC100280787 or LOC103633519 or LOC100280787 or LOC100281769 or LOC100280787 or LOC100286157 or LOC100280787 or LOC100284244 or LOC100280787 or LOC100281789 or LOC542018 or GRMZM2G111677 or LOC542018 or LOC100285592 or LOC542018 or LOC100501899 or LOC542018 or LOC100191621 or LOC542018 or LOC100283134 or LOC542018 or LOC100279917 or LOC542018 or LOC100192519 or LOC542018 or LOC100283095 or LOC542018 or LOC100280714 or LOC542018 or LOC103633519 or LOC542018 or LOC100281769 or LOC542018 or LOC100286157 or LOC542018 or LOC100284244 or LOC542018 or LOC100281789 or GRMZM2G111677 or LOC100285592 or GRMZM2G111677 or LOC100501899 or GRMZM2G111677 or LOC100191621 or GRMZM2G111677 or LOC100283134 or GRMZM2G111677 or LOC100279917 or GRMZM2G111677 or LOC100192519 or GRMZM2G111677 or LOC100283095 or GRMZM2G111677 or LOC100280714 or GRMZM2G111677 or LOC103633519 or GRMZM2G111677 or LOC100281769 or GRMZM2G111677 or LOC100286157 or GRMZM2G111677 or LOC100284244 or GRMZM2G111677 or LOC100281789 or LOC100285592 or LOC100501899 or LOC100285592 or LOC100191621 or LOC100285592 or LOC100283134 or LOC100285592 or LOC100279917 or LOC100285592 or LOC100192519 or LOC100285592 or LOC100283095 or LOC100285592 or LOC100280714 or LOC100285592 or LOC103633519 or LOC100285592 or LOC100281769 or LOC100285592 or LOC100286157 or LOC100285592 or LOC100284244 or LOC100285592 or LOC100281789 or LOC100501899 or LOC100191621 or LOC100501899 or LOC100283134 or LOC100501899 or LOC100279917 or LOC100501899 or LOC100192519 or LOC100501899 or LOC100283095 or LOC100501899 or LOC100280714 or LOC100501899 or LOC103633519 or LOC100501899 or LOC100281769 or LOC100501899 or LOC100286157 or LOC100501899 or LOC100284244 or LOC100501899 or LOC100281789 or LOC100191621 or LOC100283134 or LOC100191621 or LOC100279917 or LOC100191621 or LOC100192519 or LOC100191621 or LOC100283095 or LOC100191621 or LOC100280714 or LOC100191621 or LOC103633519 or LOC100191621 or LOC100281769 or LOC100191621 or LOC100286157 or LOC100191621 or LOC100284244 or LOC100191621 or LOC100281789 or LOC100283134 or LOC100279917 or LOC100283134 or LOC100192519 or LOC100283134 or LOC100283095 or LOC100283134 or LOC100280714 or LOC100283134 or LOC103633519 or LOC100283134 or LOC100281769 or LOC100283134 or LOC100286157 or LOC100283134 or LOC100284244 or LOC100283134 or LOC100281789 or LOC100279917 or LOC100192519 or LOC100279917 or LOC100283095 or LOC100279917 or LOC100280714 or LOC100279917 or LOC103633519 or LOC100279917 or LOC100281769 or LOC100279917 or LOC100286157 or LOC100279917 or LOC100284244 or LOC100279917 or LOC100281789 or LOC100192519 or LOC100283095 or LOC100192519 or LOC100280714 or LOC100192519 or LOC103633519 or LOC100192519 or LOC100281769 or LOC100192519 or LOC100286157 or LOC100192519 or LOC100284244 or LOC100192519 or LOC100281789 or LOC100283095 or LOC100280714 or LOC100283095 or LOC103633519 or LOC100283095 or LOC100281769 or LOC100283095 or LOC100286157 or LOC100283095 or LOC100284244 or LOC100283095 or LOC100281789 or LOC100280714 or LOC103633519 or LOC100280714 or LOC100281769 or LOC100280714 or LOC100286157 or LOC100280714 or LOC100284244 or LOC100280714 or LOC100281789 or LOC103633519 or LOC100281769 or LOC103633519 or LOC100286157 or LOC103633519 or LOC100284244 or LOC103633519 or LOC100281789 or LOC100281769 or LOC100286157 or LOC100281769 or LOC100284244 or LOC100281769 or LOC100281789 or LOC100286157 or LOC100284244 or LOC100286157 or LOC100281789 or LOC100284244 or LOC100281789 | -
MR00342[d] | Malonyl-[Acyl-Carrier Protein] + Glutaryl-Acp-Methyl-Esters ⇌ Acp + CO2 + 3-Ketopimeloyl-Acp-Methyl-Esters |  Mesophyll cytosol | - | LOC100280787 or LOC542018 or LOC100280787 or GRMZM2G111677 or LOC100280787 or LOC100285592 or LOC100280787 or LOC100501899 or LOC100280787 or LOC100191621 or LOC100280787 or LOC100283134 or LOC100280787 or LOC100279917 or LOC100280787 or LOC100192519 or LOC100280787 or LOC100283095 or LOC100280787 or LOC100280714 or LOC100280787 or LOC103633519 or LOC100280787 or LOC100281769 or LOC100280787 or LOC100286157 or LOC100280787 or LOC100284244 or LOC100280787 or LOC100281789 or LOC542018 or GRMZM2G111677 or LOC542018 or LOC100285592 or LOC542018 or LOC100501899 or LOC542018 or LOC100191621 or LOC542018 or LOC100283134 or LOC542018 or LOC100279917 or LOC542018 or LOC100192519 or LOC542018 or LOC100283095 or LOC542018 or LOC100280714 or LOC542018 or LOC103633519 or LOC542018 or LOC100281769 or LOC542018 or LOC100286157 or LOC542018 or LOC100284244 or LOC542018 or LOC100281789 or GRMZM2G111677 or LOC100285592 or GRMZM2G111677 or LOC100501899 or GRMZM2G111677 or LOC100191621 or GRMZM2G111677 or LOC100283134 or GRMZM2G111677 or LOC100279917 or GRMZM2G111677 or LOC100192519 or GRMZM2G111677 or LOC100283095 or GRMZM2G111677 or LOC100280714 or GRMZM2G111677 or LOC103633519 or GRMZM2G111677 or LOC100281769 or GRMZM2G111677 or LOC100286157 or GRMZM2G111677 or LOC100284244 or GRMZM2G111677 or LOC100281789 or LOC100285592 or LOC100501899 or LOC100285592 or LOC100191621 or LOC100285592 or LOC100283134 or LOC100285592 or LOC100279917 or LOC100285592 or LOC100192519 or LOC100285592 or LOC100283095 or LOC100285592 or LOC100280714 or LOC100285592 or LOC103633519 or LOC100285592 or LOC100281769 or LOC100285592 or LOC100286157 or LOC100285592 or LOC100284244 or LOC100285592 or LOC100281789 or LOC100501899 or LOC100191621 or LOC100501899 or LOC100283134 or LOC100501899 or LOC100279917 or LOC100501899 or LOC100192519 or LOC100501899 or LOC100283095 or LOC100501899 or LOC100280714 or LOC100501899 or LOC103633519 or LOC100501899 or LOC100281769 or LOC100501899 or LOC100286157 or LOC100501899 or LOC100284244 or LOC100501899 or LOC100281789 or LOC100191621 or LOC100283134 or LOC100191621 or LOC100279917 or LOC100191621 or LOC100192519 or LOC100191621 or LOC100283095 or LOC100191621 or LOC100280714 or LOC100191621 or LOC103633519 or LOC100191621 or LOC100281769 or LOC100191621 or LOC100286157 or LOC100191621 or LOC100284244 or LOC100191621 or LOC100281789 or LOC100283134 or LOC100279917 or LOC100283134 or LOC100192519 or LOC100283134 or LOC100283095 or LOC100283134 or LOC100280714 or LOC100283134 or LOC103633519 or LOC100283134 or LOC100281769 or LOC100283134 or LOC100286157 or LOC100283134 or LOC100284244 or LOC100283134 or LOC100281789 or LOC100279917 or LOC100192519 or LOC100279917 or LOC100283095 or LOC100279917 or LOC100280714 or LOC100279917 or LOC103633519 or LOC100279917 or LOC100281769 or LOC100279917 or LOC100286157 or LOC100279917 or LOC100284244 or LOC100279917 or LOC100281789 or LOC100192519 or LOC100283095 or LOC100192519 or LOC100280714 or LOC100192519 or LOC103633519 or LOC100192519 or LOC100281769 or LOC100192519 or LOC100286157 or LOC100192519 or LOC100284244 or LOC100192519 or LOC100281789 or LOC100283095 or LOC100280714 or LOC100283095 or LOC103633519 or LOC100283095 or LOC100281769 or LOC100283095 or LOC100286157 or LOC100283095 or LOC100284244 or LOC100283095 or LOC100281789 or LOC100280714 or LOC103633519 or LOC100280714 or LOC100281769 or LOC100280714 or LOC100286157 or LOC100280714 or LOC100284244 or LOC100280714 or LOC100281789 or LOC103633519 or LOC100281769 or LOC103633519 or LOC100286157 or LOC103633519 or LOC100284244 or LOC103633519 or LOC100281789 or LOC100281769 or LOC100286157 or LOC100281769 or LOC100284244 or LOC100281769 or LOC100281789 or LOC100286157 or LOC100284244 or LOC100286157 or LOC100281789 or LOC100284244 or LOC100281789 | -